One subsystem of Path2Models BMID000000142772, a genome-scale metabolic model of Pseudomonas stutzeri RCH2: 8 reactions and 9 genes.
The model assigns no subsystems; reactions are grouped by the KEGG pathway of their KEGG reaction, so a group may be only a fragment of its pathway. Arrows are two-way because the pipeline did not curate directions.

1. L-galactose:NAD+ 1-oxidoreductase, EC 1.1.1.122, 1.1.1.316
   H(+) + NADH(2-) + L-galactono-1,4-lactone <=> L-galactopyranose + NAD(+)  (intracellular)
   Genes: Psest_2353

2. D-Glucuronolactone:NAD+ oxidoreductase, EC 1.2.1.3
   3 H(+) + NADH(2-) + D-glucarate <=> D-glucurono-6,3-lactone + 2 H2O + NAD(+)  (intracellular)
   Genes: Psest_0375 or Psest_0671 or Psest_2276

3. D-Glucarate hydro-lyase, EC 4.2.1.40
   H2O + 5-dehydro-4-deoxy-D-glucarate(2-) <=> D-glucarate  (intracellular)
   Genes: Psest_0373 or Psest_0376

4. D-glucarate hydro-lyase, EC 4.2.1.40
   H2O + 2-dehydro-3-deoxy-D-glucarate(2-) <=> D-glucarate  (intracellular)
   Genes: Psest_0373 or Psest_0376

5. galactarate hydro-lyase (5-dehydro-4-deoxy-D-glucarate-forming), EC 4.2.1.42
   H2O + 5-dehydro-4-deoxy-D-glucarate(2-) <=> D-galactarate  (intracellular)
   Genes: Psest_0377

6. 5-Dehydro-4-deoxy-D-glucarate hydro-lyase (decarboxylating), EC 4.2.1.41
   H(+) + 5-dehydro-4-deoxy-D-glucarate(2-) <=> CO(2) + H2O + 2,5-dioxopentanoate  (intracellular)
   Genes: Psest_0374

7. 2,5-dioxopentanoate:NADP+ 5-oxidoreductase, EC 1.2.1.-, 1.2.1.26, 1.2.1.3
   H2O + NADP(+) + 2,5-dioxopentanoate <=> 2 H(+) + 2-oxoglutarate + NADPH  (intracellular)
   Genes: Psest_0375 or Psest_0671 or Psest_2276

8. L-Gulono-1,4-lactone lactonohydrolase, EC 3.1.1.17, 3.1.1.25
   H2O + L-gulono-1,4-lactone <=> H(+) + L-gulonate  (intracellular)
   Genes: Psest_2755

Genes: Psest_0375, Psest_0671, Psest_2276, Psest_2353, Psest_0373, Psest_0376, Psest_0377, Psest_0374, Psest_2755

Subsystem: Ascorbate and aldarate metabolism